AGORA2 Clostridium sp M62 1: Propanoate metabolism
Organism: Clostridium sp M62 1
3 reactions and 3 genes.

1. 2-Oxobutanoate formate lyase (OBTFL), EC 2.3.1.54
   2-Oxobutanoate + Coenzyme A => Formate + Propanoyl-CoA  (cytosol)
   Genes: 411486.3.peg.3322

2. Phosphate acetyltransferase (PTA2), EC 2.3.1.8
   hydrogenphosphate + Propanoyl-CoA => Coenzyme A + Propanoyl phosphate  (cytosol)
   Genes: 411486.3.peg.196

3. Propionate kinase (PPAKr), EC 2.7.2.1
   ADP + Propanoyl phosphate <=> ATP + Propionate  (cytosol)
   Genes: 411486.3.peg.195